727.972 (emmamglass/PATHGENN): Pantothenate and CoA biosynthesis
Organism: Haemophilus influenzae
13 reactions and 12 genes.
The model file names no subsystems; reactions are grouped by the subsystem or pathway that their identifiers have in BiGG, VMH, KEGG or MetaCyc, so a group may be only a fragment of its pathway.
Identifiers like hit:NTHI0713 are KEGG genes, often of other species, which seem to stand in for this genome's matching genes.

- Pantetheine + ATP <-> Phosphopantetheine + ADP + H+ in the cytosol. ATP:pantothenate 4'-phosphotransferase (EC 2.7.1.33, 2.7.1.34), encoded by hit:NTHI0713.
- Phosphopantetheine + ATP -> Dephospho-CoA + PPi in the cytosol. Pantetheine-Phosphate Adenylyltransferase (EC 2.7.7.3), encoded by hin:HI0651.
- H2O + Dephospho-CoA <-> AMP + 2 H+ + Phosphopantetheine in the cytosol. Dephospho-CoA nucleotidohydrolase (EC 3.6.1.9), encoded by hin:HI0460.
- ATP + Dephospho-CoA -> ADP + CoA + H+ in the cytosol. Dephospho-Coa Kinase (EC 2.7.1.24), encoded by hiq:CGSHiGG_08000 or apag:EIA51_08545.
- N-Pantothenoylcysteine + ATP <-> (R)-4'-Phosphopantothenoyl-L-cysteine + ADP + H+ in the cytosol. ATP:pantothenate 4'-phosphotransferase (EC 2.7.1.33), encoded by hit:NTHI0713.
- (R)-4'-Phosphopantothenoyl-L-cysteine + H+ -> CO2 + Phosphopantetheine in the cytosol. N-[(R)-4'-Phosphopantothenoyl]-L-cysteine carboxy-lyase (EC 4.1.1.36), encoded by hit:NTHI1126.
- 2 Pyruvate + H+ -> CO2 + ALCTT in the cytosol. Acetolactate Synthase (EC 2.2.1.6), encoded by hin:HI1585 or haeg:NCTC8502_00320 or hin:HI1584.
- ALCTT + NADPH + H+ <-> 2,3-Dihydroxy-isovalerate + NADP in the cytosol. 2,3-Dihydroxy-3-Methylbutanoate:Nadp+ Oxidoreductase (Isomerizing) (EC 1.1.1.86), encoded by hin:HI0682.
- 2,3-Dihydroxy-isovalerate -> H2O + 3-Methyl-2-oxobutanoate in the cytosol. 2,3-Dihydroxy-3-methylbutanoate hydro-lyase (EC 4.2.1.9), encoded by hit:NTHI0895.
- apo-ACP + CoA <-> Adenosine 3-5-bisphosphate + ACP in the cytosol. CoA:apo-[acyl-carrier-protein] pantetheinephosphotransferase (EC 2.7.8.-, 2.7.8.7), encoded by hit:NTHI0240.
- PAN [extracellular] + H2O [cytosol] + ATP [cytosol] -> ADP [cytosol] + Phosphate [cytosol] + H+ [cytosol] + PAN [cytosol]. ATP:pantothenate 4-phosphotransferase, no gene assigned.
- PAN + ATP <-> 4-phosphopantothenate + ADP + H+ in the cytosol. ATP:pantothenate 4'-phosphotransferase (EC 2.7.1.33), encoded by hit:NTHI0713.
- 4-phosphopantothenate + CTP + L-Cysteine -> CMP + PPi + 2 H+ + (R)-4'-Phosphopantothenoyl-L-cysteine in the cytosol. (R)-4'-Phosphopantothenate:L-Cysteine Ligase (EC 6.3.2.5), encoded by hit:NTHI1126.